Pathway: Biosynthesis of cofactors - Mycobacterium tuberculosis CTRI-2 (part 2 of 2)
KEGG pathway mto01240
Organism: Mycobacterium tuberculosis CTRI-2 (Prokaryotes > Bacteria > Actinomycetota > Mycobacterium)
Genes are placed on KEGG's reference pathway by orthology. The organism may not use every step.

Menaquinone biosynthesis, chorismate (+ polyprenyl-PP) => menaquinol (module M00116, partly present):
4. (1R,6R)-6-Hydroxy-2-succinylcyclohexa-2,4-diene-1-carboxylate => 2-Succinylbenzoate. 2-Succinylbenzoate + H2O <=> (1R,6R)-6-Hydroxy-2-succinylcyclohexa-2,4-diene-1-carboxylate (R04031, EC 4.2.1.113). Catalysed by o-succinylbenzoate synthase: menC (MTCTRI2_0561).
5. 2-Succinylbenzoate => 2-Succinylbenzoyl-CoA. ATP + 2-Succinylbenzoate + CoA <=> AMP + Diphosphate + 2-Succinylbenzoyl-CoA (R04030, EC 6.2.1.26). Catalysed by o-succinylbenzoate---CoA ligase: menE (MTCTRI2_0550).
6. 2-Succinylbenzoyl-CoA => 1,4-Dihydroxy-2-naphthoyl-CoA. 2-Succinylbenzoyl-CoA <=> 1,4-Dihydroxy-2-naphthoyl-CoA + H2O (R07263, EC 4.1.3.36). Catalysed by naphthoate synthase: menB (MTCTRI2_0556).
7. 1,4-Dihydroxy-2-naphthoyl-CoA => 1,4-Dihydroxy-2-naphthoate. 1,4-Dihydroxy-2-naphthoyl-CoA + H2O <=> 1,4-Dihydroxy-2-naphthoate + CoA (R07262, EC 3.1.2.28). Catalysed by 1,4-dihydroxy-2-naphthoyl-CoA hydrolase: MTCTRI2_1879.
8. 1,4-Dihydroxy-2-naphthoate + all-trans-Polyprenyl diphosphate => Demethylmenaquinol. all-trans-Polyprenyl diphosphate + 1,4-Dihydroxy-2-naphthoate <=> Demethylmenaquinol + Diphosphate + CO2 (R10757, EC 2.5.1.74). Catalysed by 1,4-dihydroxy-2-naphthoate polyprenyltransferase: menA (MTCTRI2_0542).
9. Demethylmenaquinol => Menaquinol. Demethylmenaquinol + S-Adenosyl-L-methionine <=> Menaquinol + S-Adenosyl-L-homocysteine (R09736, EC 2.1.1.163). Catalysed by demethylmenaquinone methyltransferase / 2-methoxy-6-polyprenyl-1,4-benzoquinol methylase: ubiE (MTCTRI2_0566).

Tetrahydrofolate biosynthesis, mediated by ribA and trpF, GTP => THF (module M00840, partly present):
1. GTP => 2,5-Diamino-6-(5-phospho-D-ribosylamino)pyrimidin-4(3H)-one. Reaction R00425 (ribA2, ribA1), as in step 1 of module M00125.
2. 2,5-Diamino-6-(5-phospho-D-ribosylamino)pyrimidin-4(3H)-one => Dihydroneopterin phosphate. Reaction R11072. No gene is listed for this step.
3. Dihydroneopterin phosphate => 7,8-Dihydroneopterin. Reaction R04621. No gene is listed for this step.
4. 7,8-Dihydroneopterin => 6-(Hydroxymethyl)-7,8-dihydropterin. 7,8-Dihydroneopterin <=> Glycolaldehyde + 6-(Hydroxymethyl)-7,8-dihydropterin (R03504, EC 4.1.2.25). Catalysed by 7,8-dihydroneopterin aldolase/epimerase/oxygenase: folB (MTCTRI2_3672).
5. 6-(Hydroxymethyl)-7,8-dihydropterin => 6-Hydroxymethyl-7,8-dihydropterin diphosphate. ATP + 6-(Hydroxymethyl)-7,8-dihydropterin <=> AMP + 6-Hydroxymethyl-7,8-dihydropterin diphosphate (R03503, EC 2.7.6.3). Catalysed by 2-amino-4-hydroxy-6-hydroxymethyldihydropteridine diphosphokinase: folK (MTCTRI2_3671).
6. From the product of step 4: 6-(Hydroxymethyl)-7,8-dihydropterin => Dihydropteroate. 6-(Hydroxymethyl)-7,8-dihydropterin + 4-Aminobenzoate <=> Dihydropteroate + H2O (R03066, EC 2.5.1.15). Catalysed by dihydropteroate synthase: folP2 (MTCTRI2_1238), folP1 (MTCTRI2_3673).
7. From the product of step 5: 6-Hydroxymethyl-7,8-dihydropterin diphosphate => Dihydropteroate. 6-Hydroxymethyl-7,8-dihydropterin diphosphate + 4-Aminobenzoate <=> Diphosphate + Dihydropteroate (R03067, EC 2.5.1.15). Catalysed by dihydropteroate synthase: folP2, folP1.
8. Dihydropteroate => Dihydrofolate. ATP + Dihydropteroate + L-Glutamate <=> ADP + Orthophosphate + Dihydrofolate (R02237, EC 6.3.2.12, 6.3.2.17). Catalysed by dihydrofolate synthase / folylpolyglutamate synthase: folC (MTCTRI2_2492).
9. Dihydrofolate <=> Tetrahydrofolate. Tetrahydrofolate + NAD+ <=> Dihydrofolate + NADH + H+ (R00936, EC 1.5.1.3). Catalysed by dihydrofolate reductase: dfrA (MTCTRI2_2816). Alternatively: Tetrahydrofolate + NADP+ <=> Dihydrofolate + NADPH + H+ (R00939, EC 1.5.1.3). Catalysed by dihydrofolate reductase: dfrA.

De novo pyrimidine biosynthesis, glutamine (+ PRPP) => UMP (module M00051, partly present):
1. L-Glutamine => Carbamoyl phosphate. 2 ATP + L-Glutamine + HCO3- + H2O <=> 2 ADP + Orthophosphate + L-Glutamate + Carbamoyl phosphate (R00575, EC 6.3.5.5). Catalysed by carbamoyl-phosphate synthase large subunit: carB (MTCTRI2_1421); carbamoyl-phosphate synthase small subunit: carA (MTCTRI2_1420).
2. Carbamoyl phosphate => N-Carbamoyl-L-aspartate. Carbamoyl phosphate + L-Aspartate <=> Orthophosphate + N-Carbamoyl-L-aspartate (R01397, EC 2.1.3.2). Catalysed by aspartate carbamoyltransferase catalytic subunit: pyrB (MTCTRI2_1417).
3. N-Carbamoyl-L-aspartate => (S)-Dihydroorotate. (S)-Dihydroorotate + H2O <=> N-Carbamoyl-L-aspartate (R01993, EC 3.5.2.3). Catalysed by dihydroorotase: pyrC (MTCTRI2_1418).
4. (S)-Dihydroorotate => Orotate. (S)-Dihydroorotate + Quinone <=> Orotate + Hydroquinone (R01868, EC 1.3.5.2). Catalysed by dihydroorotate dehydrogenase: pyrD (MTCTRI2_2174).
5. Orotate + 5-Phospho-alpha-D-ribose 1-diphosphate => Orotidine 5'-phosphate. Orotidine 5'-phosphate + Diphosphate <=> Orotate + 5-Phospho-alpha-D-ribose 1-diphosphate (R01870, EC 2.4.2.10). Catalysed by orotate phosphoribosyltransferase: pyrE (MTCTRI2_0386).
6. Orotidine 5'-phosphate => UMP. Orotidine 5'-phosphate <=> UMP + CO2 (R00965, EC 4.1.1.23). Catalysed by orotidine-5'-phosphate decarboxylase: pyrF (MTCTRI2_1422).

Thiamine biosynthesis, prokaryotes, AIR (+ DXP/glycine) => TMP/TPP (module M00895, partly present):
1. Sulfur-carrier protein => Adenylyl-[sulfur-carrier protein]. Reaction R07459. No gene is listed for this step.
2. Adenylyl-[sulfur-carrier protein] => Thiocarboxy-[sulfur-carrier protein]. Reaction R07461. No gene is listed for this step.
3. New starting compound: Glycine => Iminoglycine. Glycine + Oxygen <=> Iminoglycine + Hydrogen peroxide (R07463, EC 1.4.3.19). Catalysed by glycine oxidase: thiO (MTCTRI2_0418).
4. 1-Deoxy-D-xylulose 5-phosphate + Iminoglycine + Thiocarboxy-[sulfur-carrier protein] => 2-[(2R,5Z)-2-Carboxy-4-methylthiazol-5(2H)-ylidene]ethyl phosphate. 1-Deoxy-D-xylulose 5-phosphate + Iminoglycine + Thiocarboxy-[sulfur-carrier protein] <=> 2-[(2R,5Z)-2-Carboxy-4-methylthiazol-5(2H)-ylidene]ethyl phosphate + Sulfur-carrier protein + 2 H2O (R10247, EC 2.8.1.10). Catalysed by thiazole synthase: thiG (MTCTRI2_0420).
5. 2-[(2R,5Z)-2-Carboxy-4-methylthiazol-5(2H)-ylidene]ethyl phosphate => 2-(2-Carboxy-4-methylthiazol-5-yl)ethyl phosphate. Reaction R09977. No gene is listed for this step.
6. New starting compound: Aminoimidazole ribotide => 4-Amino-2-methyl-5-(phosphooxymethyl)pyrimidine. Aminoimidazole ribotide + S-Adenosyl-L-methionine <=> 4-Amino-2-methyl-5-(phosphooxymethyl)pyrimidine + 5'-Deoxyadenosine + L-Methionine + Formate + CO (R03472, EC 4.1.99.17). Catalysed by phosphomethylpyrimidine synthase: thiC (MTCTRI2_0426).
7. 4-Amino-2-methyl-5-(phosphooxymethyl)pyrimidine => 4-Amino-5-hydroxymethyl-2-methylpyrimidine diphosphate. ATP + 4-Amino-2-methyl-5-(phosphooxymethyl)pyrimidine <=> ADP + 4-Amino-5-hydroxymethyl-2-methylpyrimidine diphosphate (R04509, EC 2.7.4.7). Catalysed by hydroxymethylpyrimidine/phosphomethylpyrimidine kinase: thiD (MTCTRI2_0425).
8. 4-Amino-5-hydroxymethyl-2-methylpyrimidine diphosphate + 2-(2-Carboxy-4-methylthiazol-5-yl)ethyl phosphate => Thiamin monophosphate. 4-Amino-5-hydroxymethyl-2-methylpyrimidine diphosphate + 2-(2-Carboxy-4-methylthiazol-5-yl)ethyl phosphate <=> Thiamin monophosphate + Diphosphate + CO2 (R10712, EC 2.5.1.3). Catalysed by thiamine-phosphate pyrophosphorylase: thiE (MTCTRI2_0417).
9. Thiamin monophosphate => Thiamin diphosphate. ATP + Thiamin monophosphate <=> ADP + Thiamin diphosphate (R00617, EC 2.7.4.16). Catalysed by thiamine-monophosphate kinase: thiL (MTCTRI2_3036).

Molybdenum cofactor biosynthesis, GTP => molybdenum cofactor (module M00880, partly present):
1. GTP => (8S)-3',8-Cyclo-7,8-dihydroguanosine 5'-triphosphate. GTP + S-Adenosyl-L-methionine + Reduced acceptor <=> (8S)-3',8-Cyclo-7,8-dihydroguanosine 5'-triphosphate + 5'-Deoxyadenosine + L-Methionine + Acceptor (R09394, EC 4.1.99.22). Catalysed by GTP 3',8-cyclase: moaA (MTCTRI2_0892), moaA1 (MTCTRI2_3172), MTCTRI2_3396.
2. (8S)-3',8-Cyclo-7,8-dihydroguanosine 5'-triphosphate => Precursor Z. (8S)-3',8-Cyclo-7,8-dihydroguanosine 5'-triphosphate + H2O <=> Precursor Z + Diphosphate (R11372, EC 4.6.1.17). Catalysed by cyclic pyranopterin monophosphate synthase: moaC (MTCTRI2_0887), moaC (MTCTRI2_3174), moaC (MTCTRI2_3392).
3. Precursor Z => Molybdopterin. Precursor Z + 2 Thiocarboxy-[sulfur-carrier protein] <=> Molybdopterin + 2 Sulfur-carrier protein (R09395, EC 2.8.1.12). Catalysed by molybdopterin synthase catalytic subunit: moaE2 (MTCTRI2_0889), moaE1 (MTCTRI2_3183); MoaE-MoaD fusion protein: moaX (MTCTRI2_3391).
4. Molybdopterin => Adenylated molybdopterin. Reaction R09726. No gene is listed for this step.
5. Adenylated molybdopterin => Molybdoenzyme molybdenum cofactor. Adenylated molybdopterin + Molybdate <=> Molybdoenzyme molybdenum cofactor + AMP + H2O (R09735, EC 2.10.1.1). Catalysed by molybdopterin molybdotransferase: moeA2 (MTCTRI2_0441), moeA1 (MTCTRI2_1018).

C1-unit interconversion, prokaryotes (module M00140, partly present):
1. Tetrahydrofolate => 5,10-Methylenetetrahydrofolate. 5,10-Methylenetetrahydrofolate + Glycine + H2O <=> Tetrahydrofolate + L-Serine (R00945, EC 2.1.2.1). Catalysed by glycine hydroxymethyltransferase: glyA (MTCTRI2_0072), glyA (MTCTRI2_1123).
2. 5,10-Methylenetetrahydrofolate <=> 5,10-Methenyltetrahydrofolate. 5,10-Methylenetetrahydrofolate + NADP+ <=> 5,10-Methenyltetrahydrofolate + NADPH (R01220, EC 1.5.1.5). Catalysed by methylenetetrahydrofolate dehydrogenase (NADP+) / methenyltetrahydrofolate cyclohydrolase: folD (MTCTRI2_3429).
3. 5,10-Methenyltetrahydrofolate <=> 10-Formyltetrahydrofolate. 5,10-Methenyltetrahydrofolate + H2O <=> 10-Formyltetrahydrofolate + H+ (R01655, EC 3.5.4.9). Catalysed by methylenetetrahydrofolate dehydrogenase (NADP+) / methenyltetrahydrofolate cyclohydrolase: folD.
4. 10-Formyltetrahydrofolate => Tetrahydrofolate. Reaction R00943. No gene is listed for this step.

Further reactions:
Cobalt-sirohydrochlorin => Cobalt-factor III. Cobalt-sirohydrochlorin + S-Adenosyl-L-methionine <=> Cobalt-factor III + S-Adenosyl-L-homocysteine (R05808, EC 2.1.1.151). Catalysed by precorrin-2 C20-methyltransferase / precorrin-3B C17-methyltransferase: cobI.
Cobalt-precorrin 4 => Cobalt-precorrin 5A. Cobalt-precorrin 4 + S-Adenosyl-L-methionine <=> Cobalt-precorrin 5A + S-Adenosyl-L-homocysteine (R05810, EC 2.1.1.271). Catalysed by precorrin-4/cobalt-precorrin-4 C11-methyltransferase: cobM.
Cobalt-precorrin 6 => Cobalt-dihydro-precorrin 6. Cobalt-precorrin 6 + NADH + H+ <=> Cobalt-dihydro-precorrin 6 + NAD+ (R05812, EC 1.3.1.106). Catalysed by precorrin-6A/cobalt-precorrin-6A reductase: cobK.
Cobalt-dihydro-precorrin 6 => Cobalt-precorrin 7. Cobalt-dihydro-precorrin 6 + S-Adenosyl-L-methionine <=> Cobalt-precorrin 7 + S-Adenosyl-L-homocysteine + CO2 (R07774, EC 2.1.1.196). Catalysed by precorrin-6B C5,15-methyltransferase / cobalt-precorrin-6B C5,C15-methyltransferase: cobL.
Cobalt-precorrin 7 => Cobalt-precorrin 8. Cobalt-precorrin 7 + S-Adenosyl-L-methionine <=> Cobalt-precorrin 8 + S-Adenosyl-L-homocysteine (R07775, EC 2.1.1.289). Catalysed by precorrin-6B C5,15-methyltransferase / cobalt-precorrin-6B C5,C15-methyltransferase: cobL.
Cobalt-precorrin 8 <=> Cobyrinate (R05814, EC 5.4.99.60). Catalysed by precorrin-8X/cobalt-precorrin-8 methylmutase: cobH.
Cobyrinate => Cob(II)yrinate a,c diamide. Cobyrinate + 2 L-Glutamine + 2 ATP + 2 H2O <=> Cob(II)yrinate a,c diamide + 2 L-Glutamate + 2 ADP + 2 Orthophosphate (R05815, EC 6.3.5.11). Catalysed by cobyrinic acid a,c-diamide synthase: cobB.
3-Ketoglutaryl-[acp] methyl ester => 3-Hydroxyglutaryl-[acp] methyl ester. 3-Ketoglutaryl-[acp] methyl ester + NADPH + H+ <=> 3-Hydroxyglutaryl-[acp] methyl ester + NADP+ (R10116, EC 1.1.1.100). Catalysed by 3-oxoacyl-[acyl-carrier protein] reductase: fabG (MTCTRI2_0247), fabG (MTCTRI2_1388), MTCTRI2_3623.
3-Ketopimeloyl-[acp] methyl ester => 3-Hydroxypimeloyl-[acp] methyl ester. 3-Ketopimeloyl-[acp] methyl ester + NADPH + H+ <=> 3-Hydroxypimeloyl-[acp] methyl ester + NADP+ (R10120, EC 1.1.1.100). Catalysed by 3-oxoacyl-[acyl-carrier protein] reductase: fabG, MTCTRI2_3623.
Chorismate <=> 4-Hydroxybenzoate. 4-Hydroxybenzoate + Pyruvate <=> Chorismate (R01302, EC 4.1.3.40). Catalysed by chorismate lyase: MTCTRI2_3007.
2-Methoxy-6-all-trans-polyprenyl-1,4-benzoquinol => 5-Methoxy-2-methyl-3-(all-trans-polyprenyl)benzene-1,4-diol. S-Adenosyl-L-methionine + 2-Methoxy-6-all-trans-polyprenyl-1,4-benzoquinol <=> S-Adenosyl-L-homocysteine + 5-Methoxy-2-methyl-3-(all-trans-polyprenyl)benzene-1,4-diol (R09737, EC 2.1.1.201). Catalysed by demethylmenaquinone methyltransferase / 2-methoxy-6-polyprenyl-1,4-benzoquinol methylase: ubiE.
D-Fructose 6-phosphate => D-Mannose 6-phosphate. D-Mannose 6-phosphate <=> D-Fructose 6-phosphate (R00772, EC 5.3.1.8). Catalysed by mannose-6-phosphate isomerase: manA (MTCTRI2_3322).
D-Mannose 1-phosphate => GDP-mannose. GTP + D-Mannose 1-phosphate <=> Diphosphate + GDP-mannose (R00885, EC 2.7.7.13). Catalysed by mannose-1-phosphate guanylyltransferase: manB (MTCTRI2_3331).
D-Glucose 1-phosphate => UDP-glucose. UTP + D-Glucose 1-phosphate <=> Diphosphate + UDP-glucose (R00289, EC 2.7.7.9). Catalysed by UTP--glucose-1-phosphate uridylyltransferase: galU (MTCTRI2_1017).
UDP-glucose => UDP-glucuronate. UDP-glucose + H2O + 2 NAD+ <=> UDP-glucuronate + 2 NADH + 2 H+ (R00286, EC 1.1.1.22). Catalysed by UDPglucose 6-dehydrogenase: udgA (MTCTRI2_0329).
2-Oxo-3-hydroxy-4-phosphobutanoate <=> O-Phospho-4-hydroxy-L-threonine. O-Phospho-4-hydroxy-L-threonine + 2-Oxoglutarate <=> 2-Oxo-3-hydroxy-4-phosphobutanoate + L-Glutamate (R05085, EC 2.6.1.52). Catalysed by phosphoserine aminotransferase: serC (MTCTRI2_0907).
Pyridoxine phosphate => Pyridoxal phosphate. Pyridoxine phosphate + Oxygen <=> Hydrogen peroxide + Pyridoxal phosphate (R00278, EC 1.4.3.5). Catalysed by pyridoxamine 5'-phosphate oxidase: pdxH (MTCTRI2_2656).
(2S)-2-Phospholactate => (2S)-Lactyl-2-diphospho-5'-guanosine. (2S)-2-Phospholactate + GTP <=> (2S)-Lactyl-2-diphospho-5'-guanosine + Diphosphate (R09397, EC 2.7.7.68). Catalysed by 2-phospho-L-lactate/phosphoenolpyruvate guanylyltransferase: MTCTRI2_3042.
(2S)-Lactyl-2-diphospho-5'-guanosine + 7,8-Didemethyl-8-hydroxy-5-deazariboflavin => Coenzyme F420-0. 7,8-Didemethyl-8-hydroxy-5-deazariboflavin + (2S)-Lactyl-2-diphospho-5'-guanosine <=> Coenzyme F420-0 + GMP (R09398, EC 2.7.8.28). Catalysed by LPPG:FO 2-phospho-L-lactate transferase: fbiA (MTCTRI2_3328).
3-Aminopropanal => beta-Alanine. 3-Aminopropanal + NAD+ + H2O <=> beta-Alanine + NADH + H+ (R00904, EC 1.2.1.3). Catalysed by aldehyde dehydrogenase (NAD+): MTCTRI2_0151, MTCTRI2_0227, aldA (MTCTRI2_0787).
8-Amino-7-(carboxyamino)nonanoate => Dethiobiotin. 8-Amino-7-(carboxyamino)nonanoate + ATP <=> Dethiobiotin + ADP + Orthophosphate (R12934, EC 6.3.3.3). Catalysed by dethiobiotin synthetase: bioD.
L-Glutamate => gamma-L-Glutamyl-L-cysteine. ATP + L-Glutamate + L-Cysteine <=> ADP + Orthophosphate + gamma-L-Glutamyl-L-cysteine (R00894, EC 6.3.2.2). Catalysed by glutamate---cysteine ligase: gshA (MTCTRI2_3774).
D-Ribose 5-phosphate + D-Glyceraldehyde 3-phosphate + L-Glutamine => Pyridoxal phosphate. D-Ribose 5-phosphate + D-Glyceraldehyde 3-phosphate + L-Glutamine <=> Pyridoxal phosphate + L-Glutamate + 3 H2O + Orthophosphate (R10089, EC 4.3.3.6). Catalysed by pyridoxal 5'-phosphate synthase pdxS subunit: MTCTRI2_2655; pyridoxal 5'-phosphate synthase pdxT subunit: MTCTRI2_2653.
Chorismate => 4-Amino-4-deoxychorismate. Chorismate + L-Glutamine <=> 4-Amino-4-deoxychorismate + L-Glutamate (R01716, EC 2.6.1.85). Catalysed by para-aminobenzoate synthetase component II: trpG (MTCTRI2_0015); para-aminobenzoate synthetase component I: pabB (MTCTRI2_1030).
4-Amino-4-deoxychorismate => 4-Aminobenzoate. 4-Amino-4-deoxychorismate <=> 4-Aminobenzoate + Pyruvate (R05553, EC 4.1.3.38). Catalysed by 4-amino-4-deoxychorismate lyase: MTCTRI2_0829.
Heme => Heme O. Heme + H2O + trans,trans-Farnesyl diphosphate <=> Heme O + Diphosphate (R07411, EC 2.5.1.141). Catalysed by heme o synthase: ctaB (MTCTRI2_1488).
Heme O => Heme A. Heme O + H2O + 2 Acceptor <=> Heme A + 2 Reduced acceptor (R07412, EC 1.17.99.9). Catalysed by heme a synthase: MTCTRI2_1493.
GTP => 7,8-Dihydroneopterin 3'-triphosphate. GTP + H2O <=> 7,8-Dihydroneopterin 3'-triphosphate + Formate (R00424, EC 3.5.4.16). Catalysed by GTP cyclohydrolase IA: folE (MTCTRI2_3674).
4-Methyl-5-(2-phosphooxyethyl)thiazole + 4-Amino-5-hydroxymethyl-2-methylpyrimidine diphosphate => Thiamin monophosphate. 4-Amino-5-hydroxymethyl-2-methylpyrimidine diphosphate + 4-Methyl-5-(2-phosphooxyethyl)thiazole <=> Diphosphate + Thiamin monophosphate (R03223, EC 2.5.1.3). Catalysed by thiamine-phosphate pyrophosphorylase: thiE.
NAD+ => NADP+. ATP + NAD+ <=> ADP + NADP+ (R00104, EC 2.7.1.23). Catalysed by NAD+ kinase: ppnK (MTCTRI2_1724).
Dihydrofolate <=> Folate. Dihydrofolate + NAD+ <=> Folate + NADH + H+ (R02235, EC 1.5.1.3). Catalysed by dihydrofolate reductase: dfrA.
Folate => Tetrahydrofolate. Tetrahydrofolate + 2 NAD+ <=> Folate + 2 NADH + 2 H+ (R00937, EC 1.5.1.3). Catalysed by dihydrofolate reductase: dfrA.
Tetrahydrofolate <=> THF-L-glutamate. ATP + Tetrahydrofolate + L-Glutamate <=> ADP + Orthophosphate + THF-L-glutamate (R00942, EC 6.3.2.17). Catalysed by dihydrofolate synthase / folylpolyglutamate synthase: folC.
Folate => Tetrahydrofolate. Tetrahydrofolate + 2 NADP+ <=> Folate + 2 NADPH + 2 H+ (R00940, EC 1.5.1.3). Catalysed by dihydrofolate reductase: dfrA.
Dihydrofolate <=> Folate. Dihydrofolate + NADP+ <=> Folate + NADPH + H+ (R02236, EC 1.5.1.3). Catalysed by dihydrofolate reductase: dfrA.
4-Amino-5-hydroxymethyl-2-methylpyrimidine => 4-Amino-2-methyl-5-(phosphooxymethyl)pyrimidine. ATP + 4-Amino-5-hydroxymethyl-2-methylpyrimidine <=> ADP + 4-Amino-2-methyl-5-(phosphooxymethyl)pyrimidine (R03471, EC 2.7.1.49). Catalysed by hydroxymethylpyrimidine/phosphomethylpyrimidine kinase: thiD.
Enzyme N6-(dihydrolipoyl)lysine <=> Enzyme N6-(lipoyl)lysine. Enzyme N6-(dihydrolipoyl)lysine + NAD+ <=> Enzyme N6-(lipoyl)lysine + NADH + H+ (R07618, EC 1.8.1.4). Catalysed by dihydrolipoyl dehydrogenase: lpd (MTCTRI2_0466).
L-Methionine => S-Adenosyl-L-methionine. Orthophosphate + Diphosphate + S-Adenosyl-L-methionine <=> ATP + L-Methionine + H2O (R00177, EC 2.5.1.6). Catalysed by S-adenosylmethionine synthetase: metK (MTCTRI2_1429).
Nicotinamide => Nicotinate. Nicotinamide + H2O <=> Nicotinate + Ammonia (R01268, EC 3.5.1.19). Catalysed by nicotinamidase/pyrazinamidase: pncA (MTCTRI2_2081).
Nicotinate => Nicotinate D-ribonucleotide. Nicotinate D-ribonucleotide + Diphosphate + ADP + Orthophosphate <=> Nicotinate + 5-Phospho-alpha-D-ribose 1-diphosphate + ATP + H2O + H+ (R01724, EC 6.3.4.21). Catalysed by nicotinate phosphoribosyltransferase: MTCTRI2_0582, MTCTRI2_1367.
Cob(I)alamin => Cobamide coenzyme. ATP + Cob(I)alamin <=> Triphosphate + Cobamide coenzyme (R01492, EC 2.5.1.17). Catalysed by cob(I)alamin adenosyltransferase: MTCTRI2_1347; cob(I)alamin adenosyltransferase: cobO.
L-Cysteine => [Enzyme]-S-sulfanylcysteine. [Enzyme]-cysteine + L-Cysteine <=> [Enzyme]-S-sulfanylcysteine + L-Alanine (R07460, EC 2.8.1.7). Catalysed by cysteine desulfurase: iscS (MTCTRI2_3088).
Reduced FMN => Dimethylbenzimidazole. Reduced FMN + Oxygen <=> Dimethylbenzimidazole + D-Erythrose 4-phosphate + H2O (R09083, EC 1.13.11.79). Catalysed by 5,6-dimethylbenzimidazole synthase: MTCTRI2_0312.
7,8-Dihydrobiopterin => Tetrahydrobiopterin. Tetrahydrobiopterin + NADP+ <=> 7,8-Dihydrobiopterin + NADPH + H+ (R11765, EC 1.5.1.3). Catalysed by dihydrofolate reductase: dfrA.
THF-polyglutamate <=> THF-polyglutamate. ATP + THF-polyglutamate(n) + L-Glutamate <=> ADP + Orthophosphate + THF-polyglutamate(n+1) (R04241, EC 6.3.2.17). Catalysed by dihydrofolate synthase / folylpolyglutamate synthase: folC.

Modules complete in this genome:
Adenine ribonucleotide biosynthesis, IMP => ADP,ATP (M00049)
Pyrimidine ribonucleotide biosynthesis, UMP => UDP/UTP,CDP/CTP (M00052)
NAD biosynthesis, aspartate => quinolinate => NAD (M00115)
Pantothenate biosynthesis, valine/L-aspartate => pantothenate (M00119)
Coenzyme A biosynthesis, pantothenate => CoA (M00120)
Cobalamin biosynthesis, cobyrinate a,c-diamide => cobalamin (M00122)
Biotin biosynthesis, pimeloyl-ACP/CoA => biotin (M00123)
Siroheme biosynthesis, glutamyl-tRNA => siroheme (M00846)
Lipoic acid biosynthesis, plants and bacteria, octanoyl-ACP => dihydrolipoyl-E2/H (M00881)
Heme biosynthesis, bacteria, glutamyl-tRNA => coproporphyrin III => heme (M00926)
Pyridoxal phosphate biosynthesis, R5P + glyceraldehyde-3P + glutamine => pyridoxal-P (M00916)
